Arginine and proline metabolism in Ligilactobacillus salivarius UCC118
Subsystem of Lactobacillus salivarius UCC118 (Tjmoutinho/Lactobacillus), a genome-scale metabolic model of Ligilactobacillus salivarius UCC118. It holds 14 reactions and 11 genes.
The model file names no subsystems; reactions are grouped by the subsystem or pathway that their identifiers have in BiGG, VMH, KEGG or MetaCyc, so a group may be only a fragment of its pathway.

1. ATP:L-glutamate 5-phosphotransferase (rxn00179_c), EC 2.7.2.11
   ATP + L-Glutamate ⇌ ADP + L-Glutamyl 5-phosphate  (cytosol)
   Genes: 362948_._14_._peg_._1707

2. L-glutamate-5-semialdehyde:NADP+ 5-oxidoreductase (phosphorylating) (rxn02373_c), EC 1.2.1.41
   NADPH + H+ + L-Glutamyl 5-phosphate → NADP + Phosphate + L-Glutamate5-semialdehyde  (cytosol)
   Genes: 362948_._14_._peg_._1706

3. L-glutamate 5-semialdehyde dehydratase (spontaneous) (rxn02374_c)
   L-Glutamate5-semialdehyde → H2O + H+ + 1-Pyrroline-5-carboxylate  (cytosol)

4. L-Proline:NADP+ 5-oxidoreductase (rxn00931_c), EC 1.5.1.2
   NADP + L-Proline ⇌ NADPH + 2 H+ + 1-Pyrroline-5-carboxylate  (cytosol)
   Genes: 362948_._14_._peg_._1338

5. L-Proline:NAD+ 5-oxidoreductase (rxn00929_c), EC 1.5.1.2
   NAD + L-Proline ⇌ NADH + 2 H+ + 1-Pyrroline-5-carboxylate  (cytosol)
   Genes: 362948_._14_._peg_._1338

6. L-Ornithine:2-oxo-acid aminotransferase (rxn00467_c), EC 2.6.1.13
   L-Glutamate + L-Glutamate5-semialdehyde → 2-Oxoglutarate + Ornithine  (cytosol)

7. L-ornithine carboxy-lyase (putrescine-forming) (rxn00470_c), EC 4.1.1.17
   Ornithine + H+ → CO2 + Putrescine  (cytosol)
   Genes: 362948_._14_._peg_._214 or 362948_._14_._peg_._1078

8. L-ornithine ammonia-lyase (cyclizing; L-proline-forming) (rxn00471_c), EC 4.3.1.12
   Ornithine → NH3 + L-Proline  (cytosol)
   Genes: 362948_._14_._peg_._1347

9. L-Arginine:4-aminobutanoate amidinotransferase (rxn01461_c), EC 2.1.4.1
   L-Arginine + GABA ⇌ Ornithine + 4-Guanidinobutanoate  (cytosol)
   Genes: 362948_._14_._peg_._2014 or 362948_._14_._peg_._2069

10. gamma-glutamyl-gamma aminobutyric acid dehydrogenase (rxn05127_c), EC 1.2.1.-
   H2O + NADP + gamma-glutamyl-gamma-butyraldehyde → NADPH + 2 H+ + gamma-Glutamyl-GABA  (cytosol)
   Genes: 362948_._14_._peg_._388

11. 4-Guanidinobutanamide amidohydrolase (rxn02275_c), EC 3.5.1.4
   H2O + 4-Guanidinobutanamide → NH3 + 4-Guanidinobutanoate  (cytosol)
   Genes: 362948_._14_._peg_._2047

12. carbamoyl-phosphate:N2-acetyl-L-ornithine carbamoyltransferase (rxn05012_c), EC 2.1.3.9
   Carbamoylphosphate + N-Acetylornithine → Phosphate + H+ + N-Acetyl-L-citrulline  (cytosol)
   Genes: 362948_._14_._peg_._2068

13. 4-aminobutanal:NAD+ 1-oxidoreductase (rxn01851_c), EC 1.2.1.-, 1.2.1.19, 1.2.1.3
   H2O + NAD + 4-Aminobutanal → NADH + 2 H+ + GABA  (cytosol)
   Genes: 362948_._14_._peg_._388

14. rxn05126 (rxn05126_c), EC 1.2.1.-
   H2O + NAD + gamma-glutamyl-gamma-butyraldehyde → NADH + 2 H+ + gamma-Glutamyl-GABA  (cytosol)
   Genes: 362948_._14_._peg_._388

Genes: 362948_._14_._peg_._1707, 362948_._14_._peg_._214, 362948_._14_._peg_._1078, 362948_._14_._peg_._388, 362948_._14_._peg_._1347, 362948_._14_._peg_._2047, 362948_._14_._peg_._1338, 362948_._14_._peg_._2068, 362948_._14_._peg_._2014, 362948_._14_._peg_._2069, 362948_._14_._peg_._1706